Organism: Mus musculus
Category: Metabolic
Propagated by homology from PW025984

Description
A triglyceride (TG, triacylglycerol, TAG, or triacylglyceride) is an ester derived from glycerol and three fatty acids. Triglycerides are the main constituents of body fat in humans and other animals, as well as vegetable fat. They are also present in the blood to enable the bidirectional transference of adipose fat and blood glucose from the liver, and are a major component of human skin oils. (Wikipedia) De novo biosynthesis of triglycerides is also known as the phosphatidic acid pathway, and it is mainly associated with the liver and adipose tissue. All membrane-localized enzymes are coloured dark green in the image. First, dihydroxyacetone phosphate (or glycerone phosphate) from glycolysis is used by the cytosolic enzyme glycerol-3-phosphate dehydrogenase [NAD(+)] to synthesize sn-glycerol 3-phosphate. Second, the mitochondrial outer membrane enzyme glycerol-3-phosphate acyltransferase esterifies an acyl-group to the sn-1 position of sn-glycerol 3-phosphate to form 1-acyl-sn-glycerol 3-phosphate (lysophosphatidic acid or LPA). The next three steps are localized to the endoplasmic reticulum membrane. The enzyme 1-acyl-sn-glycerol-3-phosphate acyltransferase converts LPA into phosphatidic acid (1,2-diacyl-sn-glycerol 3-phosphate) by esterifying an acyl-group to the sn-2 position of the glycerol backbone. Next, magnesium-dependent phosphatidate phosphatase catalyzes the conversion of phosphatidic acid into diacylglycerol. Last, the enzyme diacylglycerol O-acyltransferase synthesizes triacylglycerol from diacylglycerol and a fatty acyl-CoA.

Reactions among these elements
1. Dihydroxyacetone phosphate + NADH => Glycerol 3-phosphate + NAD; enzyme: Glycerol-3-phosphate dehydrogenase [NAD(+)], cytoplasmic (Gpd1)
2. Docosadienoyl-CoA + Glycerol 3-phosphate => Coenzyme A + LysoPA(22:2(13Z,16Z)/0:0); enzyme: Glycerol-3-phosphate acyltransferase (Gpam)
3. LysoPA(22:2(13Z,16Z)/0:0) + Nervonoyl-CoA => Coenzyme A + PA(22:2(13Z,16Z)/24:1(15Z)); enzyme: 1-Acyl-sn-glycerol-3-phosphate acyltransferase (Agpat2)
4. PA(22:2(13Z,16Z)/24:1(15Z)) + Water => DG(22:2(13Z,16Z)/24:1(15Z)/0:0) + Phosphate; enzyme: Phosphatidate phosphatase (Lpin1)
5. DG(22:2(13Z,16Z)/24:1(15Z)/0:0) + Clupanodonoyl-CoA => TG(22:2(13Z,16Z)/24:1(15Z)/22:5(7Z,10Z,13Z,16Z,19Z)) + Coenzyme A; enzyme: Diacylglycerol O-acyltransferase

Proteins
Glycerol-3-phosphate dehydrogenase [NAD(+)], cytoplasmic (Gpd1, P13707); Glycerol-3-phosphate dehydrogenase [NAD(+)], cytoplasmic (Gpd1, Q5DTS5); Glycerol-3-phosphate acyltransferase; 1-acyl-sn-glycerol-3-phosphate acyltransferase

Genes in the diagram
Gpam, Agpat1, Lpin1, Dgat1

Metabolites
Clupanodonoyl-CoA; Coenzyme A; DG(22:2(13Z,16Z)/24:1(15Z)/0:0); Dihydroxyacetone phosphate; Docosadienoyl-CoA; Glycerol 3-phosphate; Hydrogen Ion; LysoPA(22:2(13Z,16Z)/0:0); NAD; NADH; Nervonoyl-CoA; PA(22:2(13Z,16Z)/24:1(15Z)); Phosphate; TG(22:2(13Z,16Z)/24:1(15Z)/22:5(7Z,10Z,13Z,16Z,19Z)); Water

Pathway: De Novo Triacylglycerol Biosynthesis TG(22:2(13Z,16Z)/24:1(15Z)/22:5(7Z,10Z,13Z,16Z,19Z)) (PW139863)